# Taurine and hypotaurine metabolism - Enterobacter hormaechei NCTC 9394
KEGG pathway eclo00430
Organism: Enterobacter hormaechei NCTC 9394 (Prokaryotes > Bacteria > Enterobacteria > Enterobacter)
Projected from a reference pathway through KEGG orthologs, so not all of it need apply to this organism.
Class: Metabolism > Metabolism of other amino acids

[Phosphate acetyltransferase-acetate kinase pathway, acetyl-CoA => acetate (module M00579, complete in this genome)]
1. Acetyl-CoA <=> Acetyl phosphate. Acetyl-CoA + Orthophosphate <=> CoA + Acetyl phosphate (R00230, EC 2.3.1.8). Catalysed by phosphate acetyltransferase: ENC_39140.
2. Acetyl phosphate <=> Acetate. ATP + Acetate <=> ADP + Acetyl phosphate (R00315, EC 2.7.2.1). Catalysed by acetate kinase: ENC_39150.

[Further reactions]
- Taurine => 5-L-Glutamyl-taurine. (5-L-Glutamyl)-peptide + Taurine <=> Peptide + 5-L-Glutamyl-taurine (R01687, EC 2.3.2.2). Catalysed by gamma-glutamyltranspeptidase / glutathione hydrolase: ENC_24720, ENC_26370.
- Taurine => Aminoacetaldehyde + Sulfite. Taurine + 2-Oxoglutarate + Oxygen <=> Sulfite + Aminoacetaldehyde + Succinate + CO2 (R05320, EC 1.14.11.17). Catalysed by taurine dioxygenase: ENC_23930.

[Modules complete in this genome]
- Phosphate acetyltransferase-acetate kinase pathway, acetyl-CoA => acetate (M00579)
